Propanoate metabolism in Thermotoga maritima MSB8
Subsystem of Thermotoga_maritima_MSB8_GCF_000008545.1 (wupeng1998/PEAR), a genome-scale metabolic model of Thermotoga maritima MSB8. It holds 3 reactions and 4 genes.
The model file names no subsystems; reactions are grouped by the subsystem or pathway that their identifiers have in BiGG, VMH, KEGG or MetaCyc, so a group may be only a fragment of its pathway.

- Acetol cytosol + H+ + NADH → Propane-1,2-diol, 1,2-Propanediol, Propylene glycol + NAD+ in the cytosol. propane-1,2-diol:NAD+ 2-oxidoreductase, encoded by WP_004083283.1.
- 2 Hydroxybutyrate + NAD+ ⇌ 2-Oxobutanoate + H+ + NADH in the cytosol. 2 HydroxybutyrateNAD oxidoreductase (EC 1.1.1.27), encoded by WP_004082418.1.
- ATP + Bicarbonate + Propanoyl-CoA → ADP + H+ + (S)-Methylmalonyl-CoA + Phosphate in the cytosol. Propionyl-CoA carboxylase (EC 6.4.1.3), encoded by WP_004081018.1 and WP_004081020.1.

Genes: WP_004083283.1, WP_004082418.1, WP_004081018.1, WP_004081020.1